One subsystem of KBase model GCF_000178115.2, a genome-scale metabolic model of Ethanoligenens harbinense YUAN-3: 9 reactions and 5 genes.
The model file names no subsystems; reactions are grouped by the subsystem or pathway that their identifiers have in BiGG, VMH, KEGG or MetaCyc, so a group may be only a fragment of its pathway.

- D-Ribulose5-phosphate => Formate + H+ + 3-4-dihydroxy-2-butanone4-phosphate in the cytosol. D-ribulose 5-phosphate formate-lyase (L-3,4-dihydroxybutan-2-one 4-phosphate-forming) (EC 4.1.99.12), encoded by ETHHA_RS03230.
- 4--1-D-Ribitylamino-5-aminouracil + 3-4-dihydroxy-2-butanone4-phosphate <=> 2 H2O + Phosphate + H+ + 6-7-Dimethyl-8--1-D-ribityllumazine in the cytosol. 5-amino-6-(D-ribitylamino)uracil butanedionetransferase (EC 2.5.1.78), encoded by ETHHA_RS03225.
- H+ + 2 6-7-Dimethyl-8--1-D-ribityllumazine => Riboflavin + 4--1-D-Ribitylamino-5-aminouracil in the cytosol. 6,7-Dimethyl-8-(1-D-ribityl)lumazine:6,7-dimethyl-8-(1-D-ribityl)lumazine 2,3-butanediyltransferase (EC 2.5.1.9), encoded by ETHHA_RS03235.
- ATP + Riboflavin <=> ADP + FMN + H+ in the cytosol. ATP:riboflavin 5'-phosphotransferase (EC 2.7.1.26), encoded by ETHHA_RS14040.
- ATP + FMN => PPi + FAD in the cytosol. ATP:FMN adenylyltransferase (EC 2.7.7.2), encoded by ETHHA_RS14040.
- 3 H2O + GTP => PPi + Formate + 3 H+ + 2,5-Diamino-6-(5'-phosphoribosylamino)-4-pyrimidineone in the cytosol. GTP 7,8-8,9-dihydrolase (diphosphate-forming) (EC 3.5.4.25), encoded by ETHHA_RS03230.
- H2O + H+ + 2,5-Diamino-6-(5'-phosphoribosylamino)-4-pyrimidineone => NH3 + 5-Amino-6--5-phosphoribosylaminouracil in the cytosol. 2,5-Diamino-6-hydroxy-4-(5-phosphoribosylamino)-pyrimidine 2-aminohydrolase (EC 3.5.4.26), encoded by ETHHA_RS03240.
- NADP + 5-Amino-6--5-phosphoribitylaminouracil <=> NADPH + H+ + 5-Amino-6--5-phosphoribosylaminouracil in the cytosol. 5-amino-6-(5-phosphoribitylamino)uracil:NADP+ 1'-oxidoreductase (EC 1.1.1.193), encoded by ETHHA_RS03240.
- H2O + 5-Amino-6--5-phosphoribitylaminouracil => Phosphate + 4--1-D-Ribitylamino-5-aminouracil in the cytosol. pyrimidine phosphatase (EC 3.1.3.-, 3.1.3.104), no gene assigned.

Subsystem: Riboflavin metabolism